Beta oxidation of poly-unsaturated fatty acids (mitochondrial) in Homo sapiens
Subsystem of ecModel (SysBioChalmers/EnzymeConstrained_humanModels), a genome-scale metabolic model of Homo sapiens. It holds 47 reactions and 11 genes.

reaction | equation | compartment | EC | gene rule | PMID
(No1) | 3-oxo-10(R)-hydroxy-octadeca-(6E,8E,12Z)-trienoate [mitochondria] + CoA [mitochondria] + 1.8769e-05 prot_P40939 [extracellular] + 1.8769e-05 prot_P42765 [extracellular] + 1.8769e-05 prot_P55084 [extracellular] => 8(R)-hydroxy-hexadeca-(4E,6E,10Z)-trienoate [mitochondria] + acetyl-CoA [mitochondria] | several | - | HADHA and HADHB and ACAA2 | -
(arm) | 8(R)-hydroxy-hexadeca-(4E,6E,10Z)-trienoate + O2 => pmet_HMR_1175 | mitochondria | - | ACOX3 or ACOX1 | -
(No1) | 12.8601 prot_O15254 [extracellular] + pmet_HMR_1175 [mitochondria] => 8(R)-hydroxy-hexadeca-(2E,4E,6E,10Z)-tetraenoate [mitochondria] + H2O2 [mitochondria] | several | - | ACOX3 | -
(arm) | 8(R)-hydroxy-hexadeca-(2E,4E,6E,10Z)-tetraenoate + H+ + NADPH => pmet_HMR_1176 | mitochondria | - | DECR1 or DECR2 | -
(No1) | 2.924e-05 prot_Q16698 [extracellular] + pmet_HMR_1176 [mitochondria] => 8(R)-hydroxy-hexadeca-(2E,6E,10Z)-trienoate [mitochondria] + NADP+ [mitochondria] | several | - | DECR1 | -
(No1) | 8(R)-hydroxy-hexadeca-(2E,6E,10Z)-trienoate [mitochondria] + H2O [mitochondria] + 4.9017e-08 prot_P30084 [extracellular] + 4.9017e-08 prot_P40939 [extracellular] + 4.9017e-08 prot_Q08426 [extracellular] => 3(S),8(R)-dihydroxy-(6E,10Z)-hexadecadienoate [mitochondria] | several | - | HADHA and EHHADH and ECHS1 | -
(No1) | 3(S),8(R)-dihydroxy-(6E,10Z)-hexadecadienoate [mitochondria] + NAD+ [mitochondria] + 1.5288e-07 prot_P40939 [extracellular] + 1.5288e-07 prot_Q16836 [extracellular] + 1.5288e-07 prot_Q99714 [extracellular] => 3-oxo-8(R)-hydroxy-hexadeca-(6E,10Z)-dienoate [mitochondria] + H+ [mitochondria] + NADH [mitochondria] | several | - | HSD17B10 and HADHA and HADH | -
(No1) | 3-oxo-8(R)-hydroxy-hexadeca-(6E,10Z)-dienoate [mitochondria] + CoA [mitochondria] + 1.8769e-05 prot_P40939 [extracellular] + 1.8769e-05 prot_P42765 [extracellular] + 1.8769e-05 prot_P55084 [extracellular] => 6(R)-hydroxy-tetradeca-(4E,8Z)-dienoate [mitochondria] + acetyl-CoA [mitochondria] | several | - | HADHA and HADHB and ACAA2 | -
(arm) | 6(R)-hydroxy-tetradeca-(4E,8Z)-dienoate + O2 => pmet_HMR_1180 | mitochondria | - | ACOX3 or ACOX1 | -
(No1) | 12.8601 prot_O15254 [extracellular] + pmet_HMR_1180 [mitochondria] => 6(R)-hydroxy-tetradeca-(2E,4E,8Z)-trienoate [mitochondria] + H2O2 [mitochondria] | several | - | ACOX3 | -
(arm) | 6(R)-hydroxy-tetradeca-(2E,4E,8Z)-trienoate + H+ + NADPH => pmet_HMR_1181 | mitochondria | - | DECR1 or DECR2 | -
(No1) | 2.924e-05 prot_Q16698 [extracellular] + pmet_HMR_1181 [mitochondria] => 6(R)-hydroxy-tetradeca-(2E,8Z)-dienoate [mitochondria] + NADP+ [mitochondria] | several | - | DECR1 | -
(No1) | 6(R)-hydroxy-tetradeca-(2E,8Z)-dienoate [mitochondria] + H2O [mitochondria] + 4.9017e-08 prot_P30084 [extracellular] + 4.9017e-08 prot_P40939 [extracellular] + 4.9017e-08 prot_Q08426 [extracellular] => 3(S),6(R)-dihydroxy-tetradec-(8Z)-enoate [mitochondria] | several | - | HADHA and EHHADH and ECHS1 | -
(No1) | 3(S),6(R)-dihydroxy-tetradec-(8Z)-enoate [mitochondria] + NAD+ [mitochondria] + 1.5288e-07 prot_P40939 [extracellular] + 1.5288e-07 prot_Q16836 [extracellular] + 1.5288e-07 prot_Q99714 [extracellular] => 3-oxo-6(R)-hydroxy-tetradec-8-cis-enoate [mitochondria] + H+ [mitochondria] + NADH [mitochondria] | several | - | HSD17B10 and HADHA and HADH | -
(No1) | 3-oxo-6(R)-hydroxy-tetradec-8-cis-enoate [mitochondria] + CoA [mitochondria] + 1.8769e-05 prot_P40939 [extracellular] + 1.8769e-05 prot_P42765 [extracellular] + 1.8769e-05 prot_P55084 [extracellular] => 4(R)-hydroxy-dodec-(6Z)-enoate [mitochondria] + acetyl-CoA [mitochondria] | several | - | HADHA and HADHB and ACAA2 | -
(reversible) (No1) | 6(S)-hydroxy-tetradeca-(4E,8Z)-dienoate [mitochondria] + acetyl-CoA [mitochondria] + 0.00019841 prot_P40939 [extracellular] + 0.00019841 prot_P42765 [extracellular] + 0.00019841 prot_P55084 [extracellular] => 3-oxo-8(S)-hydroxy-hexadeca-(6E,10Z)-dienoate [mitochondria] + CoA [mitochondria] | several | - | HADHA and HADHB and ACAA2 | -
(No1) | 3-oxo-8(S)-hydroxy-hexadeca-(6E,10Z)-dienoate [mitochondria] + CoA [mitochondria] + 1.8769e-05 prot_P40939 [extracellular] + 1.8769e-05 prot_P42765 [extracellular] + 1.8769e-05 prot_P55084 [extracellular] => 6(S)-hydroxy-tetradeca-(4E,8Z)-dienoate [mitochondria] + acetyl-CoA [mitochondria] | several | - | HADHA and HADHB and ACAA2 | -
(arm) | 6(S)-hydroxy-tetradeca-(4E,8Z)-dienoate + O2 => pmet_HMR_1223 | mitochondria | - | ACOX3 or ACOX1 | -
(No1) | 12.8601 prot_O15254 [extracellular] + pmet_HMR_1223 [mitochondria] => 6(S)-hydroxy-tetradeca-(2E,4E,8Z)-trienoate [mitochondria] + H2O2 [mitochondria] | several | - | ACOX3 | -
(arm) | 6(S)-hydroxy-tetradeca-(2E,4E,8Z)-trienoate + H+ + NADPH => pmet_HMR_1222 | mitochondria | - | DECR1 or DECR2 | -
(No1) | 2.924e-05 prot_Q16698 [extracellular] + pmet_HMR_1222 [mitochondria] => 6(S)-hydroxy-tetradeca-(2E,8Z)-dienoate [mitochondria] + NADP+ [mitochondria] | several | - | DECR1 | -
(No1) | 6(S)-hydroxy-tetradeca-(2E,8Z)-dienoate [mitochondria] + H2O [mitochondria] + 4.9017e-08 prot_P30084 [extracellular] + 4.9017e-08 prot_P40939 [extracellular] + 4.9017e-08 prot_Q08426 [extracellular] => 3(S),6(S)-dihydroxy-tetradec-(8Z)-enoate [mitochondria] | several | - | HADHA and EHHADH and ECHS1 | -
(No1) | 3(S),6(S)-dihydroxy-tetradec-(8Z)-enoate [mitochondria] + NAD+ [mitochondria] + 1.5288e-07 prot_P40939 [extracellular] + 1.5288e-07 prot_Q16836 [extracellular] + 1.5288e-07 prot_Q99714 [extracellular] => 3-oxo-6(S)-hydroxy-tetradec-(8Z)-enoate [mitochondria] + H+ [mitochondria] + NADH [mitochondria] | several | - | HSD17B10 and HADHA and HADH | -
(No1) | 3-oxo-6(S)-hydroxy-tetradec-(8Z)-enoate [mitochondria] + CoA [mitochondria] + 1.8769e-05 prot_P40939 [extracellular] + 1.8769e-05 prot_P42765 [extracellular] + 1.8769e-05 prot_P55084 [extracellular] => 4(S)-hydroxy-dodec-(6Z)-enoate [mitochondria] + acetyl-CoA [mitochondria] | several | - | HADHA and HADHB and ACAA2 | -
(reversible) (arm) | 6(S)-hydroxy-tetradeca-(2E,8Z)-dienoate + NADP+ => pmet_HMR_1222_REV | mitochondria | - | DECR1 or DECR2 | -
(reversible) (No1) | 6.4094e-05 prot_Q16698 [extracellular] + pmet_HMR_1222_REV [mitochondria] => 6(S)-hydroxy-tetradeca-(2E,4E,8Z)-trienoate [mitochondria] + H+ [mitochondria] + NADPH [mitochondria] | several | - | DECR1 | -
(reversible) (No2) | 6.4094e-05 prot_Q9NUI1 [extracellular] + pmet_HMR_1222_REV [mitochondria] => 6(S)-hydroxy-tetradeca-(2E,4E,8Z)-trienoate [mitochondria] + H+ [mitochondria] + NADPH [mitochondria] | several | - | DECR2 | -
(No2) | 2.924e-05 prot_Q9NUI1 [extracellular] + pmet_HMR_1222 [mitochondria] => 6(S)-hydroxy-tetradeca-(2E,8Z)-dienoate [mitochondria] + NADP+ [mitochondria] | several | - | DECR2 | -
(No2) | 12.8601 prot_Q15067 [extracellular] + pmet_HMR_1223 [mitochondria] => 6(S)-hydroxy-tetradeca-(2E,4E,8Z)-trienoate [mitochondria] + H2O2 [mitochondria] | several | - | ACOX1 | -
(reversible) (No1) | 3-oxo-8(S)-hydroxy-hexadeca-(6E,10Z)-dienoate [mitochondria] + H+ [mitochondria] + NADH [mitochondria] + 5.4466e-07 prot_P40939 [extracellular] + 5.4466e-07 prot_Q16836 [extracellular] + 5.4466e-07 prot_Q99714 [extracellular] => 3(S),8(S)-dihydroxy-(6E,10Z)-hexadecadienoate [mitochondria] + NAD+ [mitochondria] | several | - | HSD17B10 and HADHA and HADH | -
(No1) | 3(S),8(S)-dihydroxy-(6E,10Z)-hexadecadienoate [mitochondria] + 4.9017e-08 prot_P30084 [extracellular] + 4.9017e-08 prot_P40939 [extracellular] + 4.9017e-08 prot_Q08426 [extracellular] => 8(S)-hydroxy-hexadeca-(2E,6E,10Z)-trienoate [mitochondria] + H2O [mitochondria] | several | - | HADHA and EHHADH and ECHS1 | -
(reversible) (No1) | 8(S)-hydroxy-hexadeca-(2E,6E,10Z)-trienoate [mitochondria] + H2O [mitochondria] + 4.9017e-08 prot_P30084 [extracellular] + 4.9017e-08 prot_P40939 [extracellular] + 4.9017e-08 prot_Q08426 [extracellular] => 3(S),8(S)-dihydroxy-(6E,10Z)-hexadecadienoate [mitochondria] | several | - | HADHA and EHHADH and ECHS1 | -
(No1) | 3(S),8(S)-dihydroxy-(6E,10Z)-hexadecadienoate [mitochondria] + NAD+ [mitochondria] + 1.5288e-07 prot_P40939 [extracellular] + 1.5288e-07 prot_Q16836 [extracellular] + 1.5288e-07 prot_Q99714 [extracellular] => 3-oxo-8(S)-hydroxy-hexadeca-(6E,10Z)-dienoate [mitochondria] + H+ [mitochondria] + NADH [mitochondria] | several | - | HSD17B10 and HADHA and HADH | -
(reversible) (arm) | 6(R)-hydroxy-tetradeca-(2E,8Z)-dienoate + NADP+ => pmet_HMR_1181_REV | mitochondria | - | DECR1 or DECR2 | -
(reversible) (No1) | 6.4094e-05 prot_Q16698 [extracellular] + pmet_HMR_1181_REV [mitochondria] => 6(R)-hydroxy-tetradeca-(2E,4E,8Z)-trienoate [mitochondria] + H+ [mitochondria] + NADPH [mitochondria] | several | - | DECR1 | -
(reversible) (No2) | 6.4094e-05 prot_Q9NUI1 [extracellular] + pmet_HMR_1181_REV [mitochondria] => 6(R)-hydroxy-tetradeca-(2E,4E,8Z)-trienoate [mitochondria] + H+ [mitochondria] + NADPH [mitochondria] | several | - | DECR2 | -
(No2) | 2.924e-05 prot_Q9NUI1 [extracellular] + pmet_HMR_1181 [mitochondria] => 6(R)-hydroxy-tetradeca-(2E,8Z)-dienoate [mitochondria] + NADP+ [mitochondria] | several | - | DECR2 | -
(No2) | 12.8601 prot_Q15067 [extracellular] + pmet_HMR_1180 [mitochondria] => 6(R)-hydroxy-tetradeca-(2E,4E,8Z)-trienoate [mitochondria] + H2O2 [mitochondria] | several | - | ACOX1 | -
(No2) | 2.924e-05 prot_Q9NUI1 [extracellular] + pmet_HMR_1176 [mitochondria] => 8(R)-hydroxy-hexadeca-(2E,6E,10Z)-trienoate [mitochondria] + NADP+ [mitochondria] | several | - | DECR2 | -
(No2) | 12.8601 prot_Q15067 [extracellular] + pmet_HMR_1175 [mitochondria] => 8(R)-hydroxy-hexadeca-(2E,4E,6E,10Z)-tetraenoate [mitochondria] + H2O2 [mitochondria] | several | - | ACOX1 | -
(No1) | 3-oxo-10(S)-hydroxy-octadeca-(6E,8E,12Z)-trienoate [mitochondria] + CoA [mitochondria] + 1.8769e-05 prot_P40939 [extracellular] + 1.8769e-05 prot_P42765 [extracellular] + 1.8769e-05 prot_P55084 [extracellular] => 8(S)-hydroxy-hexadeca-(4E,6E,10Z)-trienoate [mitochondria] + acetyl-CoA [mitochondria] | several | - | HADHA and HADHB and ACAA2 | -
(arm) | 8(S)-hydroxy-hexadeca-(4E,6E,10Z)-trienoate + O2 => pmet_HMR_1217 | mitochondria | - | ACOX3 or ACOX1 | -
(No1) | 12.8601 prot_O15254 [extracellular] + pmet_HMR_1217 [mitochondria] => 8(S)-hydroxy-hexadeca-(2E,4E,6E,10Z)-tetraenoate [mitochondria] + H2O2 [mitochondria] | several | - | ACOX3 | -
(arm) | 8(S)-hydroxy-hexadeca-(2E,4E,6E,10Z)-tetraenoate + H+ + NADPH => pmet_HMR_1218 | mitochondria | - | DECR1 or DECR2 | -
(No1) | 2.924e-05 prot_Q16698 [extracellular] + pmet_HMR_1218 [mitochondria] => 8(S)-hydroxy-hexadeca-(2E,6E,10Z)-trienoate [mitochondria] + NADP+ [mitochondria] | several | - | DECR1 | -
(No2) | 2.924e-05 prot_Q9NUI1 [extracellular] + pmet_HMR_1218 [mitochondria] => 8(S)-hydroxy-hexadeca-(2E,6E,10Z)-trienoate [mitochondria] + NADP+ [mitochondria] | several | - | DECR2 | -
(No2) | 12.8601 prot_Q15067 [extracellular] + pmet_HMR_1217 [mitochondria] => 8(S)-hydroxy-hexadeca-(2E,4E,6E,10Z)-tetraenoate [mitochondria] + H2O2 [mitochondria] | several | - | ACOX1 | -

Genes: HADHA, HADHB, ACAA2, ACOX3, ACOX1, DECR1, DECR2, EHHADH, ECHS1, HSD17B10, HADH